Synthesis and degradation of ketone bodies in Acidovorax sp. Leaf84
Subsystem of Acidovorax_sp__Leaf84_SEED_model (roschlec/phdproject), a genome-scale metabolic model of Acidovorax sp. Leaf84. It holds 3 reactions and 11 genes.
The model file names no subsystems; reactions are grouped by the subsystem or pathway that their identifiers have in BiGG, VMH, KEGG or MetaCyc, so a group may be only a fragment of its pathway.

- NAD + (R)-3-Hydroxybutanoate <-> NADH + H+ + Acetoacetate in the cytosol_0. 3 Hydroxybutanoate NAD plus oxidoreductase (EC 1.1.1.30), encoded by (fig|1736240.5.peg.4659 or fig|1736240.5.peg.4356 or fig|1736240.5.peg.4622) or fig|1736240.5.peg.4690.
- Succinyl-CoA + Acetoacetate <-> Succinate + Acetoacetyl-CoA in the cytosol_0. succinyl CoA acetoacetate CoA transferase (EC 2.8.3.5), encoded by fig|1736240.5.peg.4713 or fig|1736240.5.peg.4712.
- HMG-CoA <-> Acetyl-CoA + Acetoacetate in the cytosol_0. S 3 hydroxy 3 methylglutaryl CoA acetoacetate lyase acetyl CoA forming (EC 4.1.3.4), encoded by fig|1736240.5.peg.1715 or fig|1736240.5.peg.1885 or fig|1736240.5.peg.4369 or fig|1736240.5.peg.5123 or fig|1736240.5.peg.5122.